One subsystem of iSG601_1 (TrinhLab/ctherm-gem), a genome-scale metabolic model of Acetivibrio thermocellus DSM 1313: 3 reactions and 2 genes.

1. Indole-3-acetaldehyde:NAD+ oxidoreductase, EC 1.2.1.3
   H2O + NAD+_C21H27N7O14P2 + Indole-3-acetaldehyde_C10H9NO <=> NADH_C21H29N7O14P2 + H+_p+1 + Indole-3-acetate_C10H9NO2  (cytosol)
   Genes: Clo1313_2911

2. 5-Hydroxyindoleacetaldehyde:NAD+ oxidoreductase, EC 1.2.1.3
   H2O + NAD+_C21H27N7O14P2 + 5-Hydroxyindoleacetaldehyde_C10H9NO2 <=> NADH_C21H29N7O14P2 + H+_p+1 + 5-Hydroxyindoleacetate_C10H9NO3  (cytosol)
   Genes: Clo1313_2911

3. L-Tryptophan -tRNA(Trp) ligase (AMP-forming), EC 6.1.1.2
   ATP + L-Tryptophan_C11H12N2O2 + tRNA(Trp)_C15H21N5O10PR(C5H8O6PR)n => Diphosphate_H4O7P2 + AMP_C10H14N5O7P + L-Tryptophanyl-tRNA(Trp)_C26H31N7O11PR(C5H8O6PR)n  (cytosol)
   Genes: Clo1313_1537

Genes: Clo1313_2911, Clo1313_1537

Subsystem: Tryptophan metabolism